AGORA2 Bacteroides vulgatus ERR1204045: CoA synthesis
Organism: Bacteroides vulgatus ERR1204045
10 reactions and 9 genes.

1. acyl-carrier protein synthase (ACPS1), EC 2.7.8.7
   apoprotein + CoA → acyl carrier protein + H+ + adenosine 3,5-bismonophosphate(4-)  (cytosol)

2. 3-methyl-2-oxobutanoate hydroxymethyltransferase (MOHMT), EC 2.1.2.11
   3-methyl-2-oxobutanoate + H2O + 5,10-Methylenetetrahydrofolate → 2-Dehydropantoate + 5,6,7,8-Tetrahydrofolate  (cytosol)
   Genes: ERR1204045.contigs.RAST.CDS.1451

3. 2 dehydropantoate 2 reductase (DPRr), EC 1.1.1.169
   2-Dehydropantoate + H+ + NADPH ⇌ NADP+ + (R)-Pantoate  (cytosol)
   Genes: ERR1204045.contigs.RAST.CDS.343 or ERR1204045.contigs.RAST.CDS.2287

4. pantothenate synthase (PANTS), EC 6.3.2.1
   beta-alanine + ATP + (R)-Pantoate → AMP + H+ + (R)-Pantothenate + Diphosphate  (cytosol)
   Genes: ERR1204045.contigs.RAST.CDS.2819

5. Pantothenate Kinase (PNTK), EC 2.7.1.33
   ATP + (R)-Pantothenate → D-4-Phosphopantothenate + ADP + H+  (cytosol)
   Genes: ERR1204045.contigs.RAST.CDS.351 or ERR1204045.contigs.RAST.CDS.1630

6. Phosphopantothenate-Cysteine Ligase (PPNCL3), EC 6.3.2.-, 6.3.2.5
   D-4-Phosphopantothenate + ATP + L-cysteine → N-((R)-4-Phosphopantothenoyl)-L-cysteine + AMP + H+ + Diphosphate  (cytosol)
   Genes: ERR1204045.contigs.RAST.CDS.2808

7. Phosphopantothenoylcysteine Decarboxylase (PPCDC), EC 4.1.1.36
   N-((R)-4-Phosphopantothenoyl)-L-cysteine + H+ → CO2 + Pantetheine 4-phosphate  (cytosol)
   Genes: ERR1204045.contigs.RAST.CDS.2808 and ERR1204045.contigs.RAST.CDS.2808

8. Phosphopantetheine Adenylyltransferase (Ec 2.7.7.3) (PTPAT)
   ATP + H+ + Pantetheine 4-phosphate → Dephospho-CoA + Diphosphate  (cytosol)
   Genes: ERR1204045.contigs.RAST.CDS.266

9. Dephospho Coenzyme A Kinase (DPCOAK), EC 2.7.1.24
   ATP + Dephospho-CoA → ADP + CoA + H+  (cytosol)
   Genes: ERR1204045.contigs.RAST.CDS.1648

10. (R)-4-Phosphopantothenate:L-Cysteine Ligase Ec:6.3.2.5 (r0671)
   D-4-Phosphopantothenate + CTP + L-cysteine → N-((R)-4-Phosphopantothenoyl)-L-cysteine + CMP + H+ + Diphosphate  (cytosol)
   Genes: ERR1204045.contigs.RAST.CDS.2808

Genes: ERR1204045.contigs.RAST.CDS.1648, ERR1204045.contigs.RAST.CDS.343, ERR1204045.contigs.RAST.CDS.2287, ERR1204045.contigs.RAST.CDS.1451, ERR1204045.contigs.RAST.CDS.2819, ERR1204045.contigs.RAST.CDS.351, ERR1204045.contigs.RAST.CDS.1630, ERR1204045.contigs.RAST.CDS.2808, ERR1204045.contigs.RAST.CDS.266